Polycyclic aromatic hydrocarbon degradation in Cutibacterium acnes KPA171202
Subsystem of Cutibacterium_acnes_KPA171202_SEED_model (Waschina/gapseqEval), a genome-scale metabolic model of Cutibacterium acnes KPA171202. It holds 3 reactions and 2 genes.
The model file names no subsystems; reactions are grouped by the subsystem or pathway that their identifiers have in BiGG, VMH, KEGG or MetaCyc, so a group may be only a fragment of its pathway.

1. rxn03921 (rxn03921_c0), EC 1.2.1.-
   H2O + NAD + 1-Hydroxy-2-naphthaldehyde <=> NADH + 2 H+ + 1-Hydroxy-2-naphthoate  (cytosol_0)
   Genes: fig|267747.46.peg.345

2. rxn07609 (rxn07609_c0), EC 3.7.1.-
   H2O + 2-Hydroxy-6-oxo-6-(2-carboxyphenyl)-hexa-2,4-dienoate <=> H+ + Oxopent-4-enoate + Phthalate  (cytosol_0)
   Genes: fig|267747.46.peg.455

3. 2 formylbenzoate NAD plus oxidoreductase (rxn03915_c0), EC 1.2.1.78
   H2O + NAD + o-Formylbenzoic acid <=> NADH + 2 H+ + Phthalate  (cytosol_0)
   Genes: fig|267747.46.peg.345